KBase model GCF_001318345.1: Pyruvate metabolism
Organism: Bacteroides cellulosilyticus
10 reactions and 15 genes.
The model file names no subsystems; reactions are grouped by the subsystem or pathway that their identifiers have in BiGG, VMH, KEGG or MetaCyc, so a group may be only a fragment of its pathway.

reaction | equation | compartment | EC | gene rule | PMID
rxn00161_c0: (S)-Malate:NADP+ oxidoreductase(oxaloacetate-decarboxylating) | NADP + L-Malate => NADPH + CO2 + Pyruvate | cytosol | 1.1.1.40 | BcellWH2_RS06630 | -
rxn00146_c0: (R)-Lactate:ferricytochrome-c 2-oxidoreductase | 2 Cytochrome c3+ + D-Lactate <=> Pyruvate + 2 H+ + 2 Cytochrome c2+ | cytosol | 1.1.2.4 | BcellWH2_RS23320 | -
rxn00147_c0: ATP:pyruvate,water phosphotransferase | H2O + ATP + Pyruvate => Phosphate + AMP + Phosphoenolpyruvate + 3 H+ | cytosol | 2.7.9.2 | BcellWH2_RS06960 | -
rxn00151_c0: ATP:pyruvate,phosphate phosphotransferase | ATP + Phosphate + Pyruvate <=> PPi + AMP + Phosphoenolpyruvate + 2 H+ | cytosol | 2.7.9.1 | BcellWH2_RS02310 | -
rxn00251_c0: phosphate:oxaloacetate carboxy-lyase (adding phosphate;phosphoenolpyruvate-forming) | H2O + CO2 + Phosphoenolpyruvate => Phosphate + Oxaloacetate + H+ | cytosol | 4.1.1.31 | - | -
rxn00162_c0: oxaloacetate carboxy-lyase (pyruvate-forming) | Oxaloacetate + H+ => CO2 + Pyruvate | cytosol | 1.1.1.38, 1.1.1.40, 4.1.1.112 | BcellWH2_RS06280 or (BcellWH2_RS06275 and BcellWH2_RS03025) or (BcellWH2_RS14690 and BcellWH2_RS06270) | -
rxn00500_c0: (R)-Lactate:NAD+ oxidoreductase | NAD + D-Lactate <=> NADH + Pyruvate + H+ | cytosol | 1.1.1.28 | BcellWH2_RS23320 | -
rxn00157_c0: Acetyl-CoA:formate C-acetyltransferase | Acetyl-CoA + Formate <=> CoA + Pyruvate | cytosol | 2.3.1.54 | BcellWH2_RS22995 or (BcellWH2_RS22990 and BcellWH2_RS18800) | -
rxn01274_c0: (R)-S-Lactoylglutathione hydrolase | H2O + (R)-S-Lactoylglutathione => GSH + H+ + D-Lactate | cytosol | 3.1.2.6 | BcellWH2_RS21245 and BcellWH2_RS08570 | -
rxn01834_c0: (R)-S-Lactoylglutathione methylglyoxal-lyase (isomerizing) | (R)-S-Lactoylglutathione <=> GSH + 2-Oxopropanal | cytosol | 4.4.1.5 | BcellWH2_RS23300 | -